# Streptomycin biosynthesis - Sinorhizobium sp. RAC02
KEGG pathway six00521
Organism: Sinorhizobium sp. RAC02 (Prokaryotes > Bacteria > Alphaproteobacteria > Sinorhizobium)
Projected from a reference pathway through KEGG orthologs, so not all of it need apply to this organism.
Class: Metabolism > Biosynthesis of other secondary metabolites

[Reactions]
dTDP-glucose => dTDP-4-oxo-6-deoxy-D-glucose. dTDP-glucose <=> dTDP-4-oxo-6-deoxy-D-glucose + H2O (R06513, EC 4.2.1.46). Catalysed by dTDP-glucose 4,6-dehydratase: BSY16_2143.
D-Glucose 1-phosphate <=> D-Glucose 6-phosphate (R08639, EC 5.4.2.2). Catalysed by phosphoglucomutase: pgm (BSY16_3831).
1D-myo-Inositol 3-phosphate => myo-Inositol. 1D-myo-Inositol 3-phosphate + H2O <=> myo-Inositol + Orthophosphate (R01187, EC 3.1.3.25). Catalysed by myo-inositol-1(or 4)-monophosphatase: BSY16_5008, BSY16_5009, BSY16_4509, BSY16_2186, BSY16_483, BSY16_3900.
myo-Inositol => 2,4,6/3,5-Pentahydroxycyclohexanone. myo-Inositol + NAD+ <=> 2,4,6/3,5-Pentahydroxycyclohexanone + NADH + H+ (R01183, EC 1.1.1.18). Catalysed by myo-inositol 2-dehydrogenase / D-chiro-inositol 1-dehydrogenase: BSY16_6013, BSY16_5682, iolG (BSY16_4250), iolG (BSY16_5994), iolG (BSY16_211), BSY16_5593, BSY16_6017.
D-Glucose => D-Glucose 6-phosphate. ATP + D-Glucose <=> ADP + D-Glucose 6-phosphate (R00299, EC 2.7.1.2). Catalysed by glucokinase: glk (BSY16_3027); glucokinase: BSY16_6021.
